One subsystem of EMBL GEMs Bacteroides neonati MS4, a genome-scale metabolic model of Bacteroides neonati MS4: 24 reactions and 25 genes.
The model file names no subsystems; reactions are grouped by the subsystem or pathway that their identifiers have in BiGG, VMH, KEGG or MetaCyc, so a group may be only a fragment of its pathway.

reaction | equation | compartment | EC | gene rule | PMID
3-deoxy-D-arabino-heptulosonate 7-phosphate synthetase | D-Erythrose 4-phosphate + H2O + Phosphoenolpyruvate -> 2-Dehydro-3-deoxy-D-arabino-heptonate 7-phosphate + Phosphate | cytosol | 2.5.1.54 | WP_042373464.1 | -
3-dehydroquinate synthase | 2-Dehydro-3-deoxy-D-arabino-heptonate 7-phosphate -> 3-Dehydroquinate + Phosphate | cytosol | 4.2.3.4 | WP_042367065.1 or WP_042368792.1 | -
3-dehydroquinate dehydratase, irreversible | 3-Dehydroquinate -> 3-Dehydroshikimate + H2O | cytosol | 4.2.1.10 | WP_042366527.1 | -
Shikimate dehydrogenase | 3-Dehydroshikimate + H+ + NADPH <-> NADP+ + Shikimate | cytosol | 1.1.1.282 | WP_042369263.1 | -
Shikimate kinase | ATP + Shikimate -> ADP + H+ + Shikimate 5-phosphate | cytosol | 2.7.1.71 | WP_042367065.1 | -
3-phosphoshikimate 1-carboxyvinyltransferase | Phosphoenolpyruvate + Shikimate 5-phosphate <-> 5-O-(1-Carboxyvinyl)-3-phosphoshikimate + Phosphate | cytosol | 2.5.1.19 | WP_042368794.1 | -
Chorismate synthase | 5-O-(1-Carboxyvinyl)-3-phosphoshikimate -> Chorismate + Phosphate | cytosol | 4.2.3.5 | WP_042371123.1 | -
Anthranilate synthase | Chorismate + L-Glutamine -> Anthranilate + L-Glutamate + H+ + Pyruvate | cytosol | 4.1.3.27 | WP_042370068.1 or WP_042370070.1 or WP_042370403.1 or (WP_042370068.1 and WP_042370070.1) or (WP_042370070.1 and WP_042370403.1) | -
Anthranilate phosphoribosyltransferase | Anthranilate + 5-Phospho-alpha-D-ribose 1-diphosphate -> Diphosphate + N-(5-Phospho-D-ribosyl)anthranilate | cytosol | 2.4.2.18 | WP_042370068.1 or WP_042370070.1 or WP_042370073.1 | -
Phosphoribosylanthranilate isomerase (irreversible) | N-(5-Phospho-D-ribosyl)anthranilate -> 1-(2-Carboxyphenylamino)-1-deoxy-D-ribulose 5-phosphate | cytosol | 5.3.1.24 | WP_042370076.1 | -
Indole-3-glycerol-phosphate synthase | 1-(2-Carboxyphenylamino)-1-deoxy-D-ribulose 5-phosphate + H+ -> C'-(3-Indolyl)-glycerol 3-phosphate + CO2 + H2O | cytosol | 4.1.1.48 | WP_042370074.1 | -
Tryptophan synthase (indoleglycerol phosphate) | C'-(3-Indolyl)-glycerol 3-phosphate + L-Serine -> Glyceraldehyde 3-phosphate + H2O + L-Tryptophan | cytosol | 4.2.1.20 | WP_042370077.1 or (WP_042370066.1 and WP_042370077.1) or (WP_042370077.1 and WP_042372072.1) or (WP_042370066.1 and WP_042370077.1 and WP_042372072.1) | -
Tryptophanase (L-tryptophan) | H2O + L-Tryptophan <-> Indole + Ammonium + Pyruvate | cytosol | 4.1.99.1 | WP_042367624.1 | -
Tryptophan synthase (indole) | Indole + L-Serine -> H2O + L-Tryptophan | cytosol | 4.2.1.20 | WP_042370066.1 or WP_042372072.1 | -
Tryptophan synthase (indoleglycerol phosphate) | C'-(3-Indolyl)-glycerol 3-phosphate -> Glyceraldehyde 3-phosphate + Indole | cytosol | 4.2.1.20 | WP_042370077.1 | -
Phenylalanine transaminase | 2-Oxoglutarate + L-Phenylalanine <-> L-Glutamate + Phenylpyruvate | cytosol | 2.6.1.9 | WP_042370058.1 or WP_042373462.1 | -
Tyrosine transaminase | 2-Oxoglutarate + L-Tyrosine <-> 3-(4-Hydroxyphenyl)pyruvate + L-Glutamate | cytosol | 2.6.1.1, 2.6.1.5, 2.6.1.57 | WP_042370058.1 or WP_042373462.1 | -
Indolepyruvate ferredoxin oxidoreductase (hydroxyphenylpyvurate) | 3-(4-Hydroxyphenyl)pyruvate + CoA + Ferredoxin (oxidized form 4:2) <-> CO2 + H+ + 4 Hydroxyphenylacetyl CoA C29H42N7O18P3S + Ferredoxin (reduced form 4:2) | cytosol | - | WP_042372220.1 and WP_042372222.1 and WP_042372224.1 and WP_074434203.1 | -
Indolepyruvate ferredoxin oxidoreductase (phenylpyvurate) | CoA + Phenylpyruvate + Ferredoxin (oxidized form 4:2) <-> CO2 + H+ + Phenylacetyl-CoA + Ferredoxin (reduced form 4:2) | cytosol | - | WP_042372220.1 and WP_042372222.1 and WP_042372224.1 and WP_074434203.1 | -
Indolepyruvate ferredoxin oxidoreductase | CoA + Indolepyruvate + Ferredoxin (oxidized form 4:2) <-> CO2 + H+ + Ferredoxin (reduced form 4:2) + S-2-(indol-3-yl)acetyl-CoA | cytosol | - | WP_042372220.1 and WP_042372222.1 and WP_042372224.1 and WP_074434203.1 | -
Chorismate mutase | Chorismate -> Prephenate | cytosol | 5.4.99.5 | WP_042373460.1 or WP_042373464.1 or WP_042373466.1 | -
Prephenate dehydrogenase | NAD+ + Prephenate -> 3-(4-Hydroxyphenyl)pyruvate + CO2 + NADH | cytosol | 1.3.1.12 | WP_042373466.1 | -
Prephenate dehydratase | H+ + Prephenate -> CO2 + H2O + Phenylpyruvate | cytosol | 4.2.1.91 | WP_042373460.1 | -
Indole 3 pyruvate decarboxylase | H+ + Indolepyruvate <-> CO2 + Indole 3 acetaldehyde | cytosol | 4.1.1.74 | - | -

Subsystem: Tyrosine, Tryptophan, and Phenylalanine Metabolism